# RNA polymerase - Agrobacterium tumefaciens S33
KEGG pathway ata03020
Organism: Agrobacterium tumefaciens S33 (Prokaryotes > Bacteria > Alphaproteobacteria > Agrobacterium)
Projected from a reference pathway through KEGG orthologs, so not all of it need apply to this organism.
Class: Genetic Information Processing > Transcription

[Genes]
- AWN88_14930: DNA-directed RNA polymerase subunit beta [K03043; EC 2.7.7.6]
- AWN88_14925: DNA-directed RNA polymerase subunit beta' [K03046; EC 2.7.7.6]
- AWN88_14760: DNA-directed RNA polymerase subunit alpha [K03040; EC 2.7.7.6]
- AWN88_24735: DNA-directed RNA polymerase subunit omega [K03060; EC 2.7.7.6]
